Path2Models BMID000000141418: Peptidoglycan biosynthesis
Organism: Dehalococcoides ethenogenes (strain 195)
1 reaction and 2 genes.
The model assigns no subsystems; reactions are grouped by the KEGG pathway of their KEGG reaction, so a group may be only a fragment of its pathway. Arrows are two-way because the pipeline did not curate directions.

1. D-alanine:D-alanine ligase (ADP-forming) (MNXR614_i), EC 6.3.2.4
   H(+) + D-alanyl-D-alanine + ADP + phosphate <=> 2 D-alanine zwitterion + ATP  (intracellular)
   Genes: DET_RS03325 [DET0629] or MetaCyc_GJNF_630_MONOMER
   KEGG R01150